# Cardiolipin Biosynthesis CL(14:0/15:1(11Z)/16:1(9Z)/27:0) (SMP0007986, PW008844)

Organism: Saccharomyces cerevisiae
Category: Metabolite Pathway / Metabolic

## Summary
The biosynthesis of cardiolipin (CL) begins in the endoplasmic reticulum. Glycerone phosphate interacts with an NADPH resulting in the release of NADP and glycerol 3-phosphate. Glycerol 3-phosphate reacts with glycerol-3-phosphate O-acyltransferase resulting in the release of 1-acyl-sn-glycerol 3-phosphate (lysophosphatidic acid or LysoPA). The resulting compound reacts with an acyl-CoA via lysophosphatidate acyltransferase, resulting in the release of a phosphatidic acid (PA or 1,2-diacyl-sn-glycerol 3-phosphate). Phosphatidic acid is transported to the mitochondrial outer membrane. Once in, it gets transported into the mitochondrial inner membrane. The phosphatidic acid reacts with cytidine triphosphate through a phosphatidate cytidyltransferase resulting in the release of a CDP-diacylglycerol (CDP-DG). The resulting compound reacts with a glycerol 3-phosphate through a CDP-diacylglycerol-glycerol-3-phosphate 3-phosphatidyltransferase resulting in the release of cytidine monophosphate and phosphatidylglycerophosphate (PGP). PGP reacts with phosphatidylglycerophosphatase GEP4 resulting in the release of phosphatidylglycerol (PG). PG reacts with a CDP-DG through a cardiolipin synthase resulting in the release of CL and cytidine monophosphate. Cardiolipin remodelling begins with the removal of an acyl chain to form 1-monolysocardiolipin (1-MLCL) via the lipase Cld1p. This is followed by the enzyme Taz1p transferring an acyl chain from a phospholipid (e.g. phosphatidylcholine) to reform cardiolipin.

## Reactions
1. Hydrogen Ion + Glycerone phosphate + NADPH => NADP + Glycerol 3-phosphate
2. (2E)-Hexadecenoyl-CoA + Glycerol 3-phosphate => Coenzyme A + 1-palmitoylglycerol 3-phosphate; enzyme: Glycerol-3-phosphate O-acyltransferase (GPT2, SCT1)
3. Palmityl-CoA + 1-palmitoylglycerol 3-phosphate => Coenzyme A + PA(14:0/15:1(11Z)); enzyme: oleoyl-CoA: lysophosphatidate acyltransferase (LOA1, ALE1, TGL4, SLC1, TGL5)
4. Transport: PA(14:0/15:1(11Z)) [Mitochondrial Outer Membrane] => PA(14:0/15:1(11Z)) [Inner Membrane]; transporter: Ups1/Mdm35p heterodimer (UPS1, MDM35)
5. Transport: PA(14:0/15:1(11Z)) [Endoplasmic Reticulum] => PA(14:0/15:1(11Z)) [Mitochondrial Outer Membrane]; transporter: ERMES COMPLEX (MMM1, MDM12, MDM10, MDM34)
6. Cytidine triphosphate + PA(14:0/15:1(11Z)) + Hydrogen Ion => CDP-DG(14:0/15:1(11Z)) + Pyrophosphate; enzyme: Phosphatidate cytidylyltransferase (CDS1, TAM41); EC 2.7.7.41
7. CDP-DG(14:0/15:1(11Z)) + Glycerol 3-phosphate => Cytidine monophosphate + PGP(16:0/16:0) + Hydrogen Ion; enzyme: CDP-diacylglycerol--glycerol-3-phosphate 3-phosphatidyltransferase (PGS1); EC 2.7.8.5
8. Water + PGP(16:0/16:0) => PG(16:0/16:0) + Phosphate; enzyme: Phosphatidylglycerophosphatase GEP4, mitochondrial (GEP4); EC 3.1.3.27
9. PG(16:0/16:0) + CDP-DG(16:1(9Z)/27:0) => Cytidine monophosphate + Hydrogen Ion + CL(14:0/15:1(11Z)/16:1(9Z)/27:0); enzyme: Cardiolipin synthase (CMP-forming) (CRD1); EC 2.7.8.41
10. CL(14:0/15:1(11Z)/16:1(9Z)/27:0) => CL(14:0/15:1(11Z)/16:1(9Z)/27:0) (the change is not specified)
11. CL(14:0/15:1(11Z)/16:1(9Z)/27:0) => 1-MLCL(0:0/16:0/16:0/16:0); enzyme: lipase Cldp1 (CENPK1137D_3078)
12. 1-MLCL(0:0/16:0/16:0/16:0) => 2-MLCL(16:0/16:0/16:0/0:0)
13. 2-MLCL(16:0/16:0/16:0/0:0) => 2-MLCL(16:0/16:0/16:0/0:0) (the change is not specified)
14. 2-MLCL(16:0/16:0/16:0/0:0) => CL(14:0/15:1(11Z)/16:1(9Z)/27:0); enzyme: transacylase Taz1p (CENPK1137D_1833)

## Proteins
Glycerol-3-phosphate O-acyltransferase 2 (GPT2, P36148); Glycerol-3-phosphate O-acyltransferase 1 (SCT1, P32784); acyl-CoA:lyso-phospholipid acyltransferase (ALE1, Q08548); Probable 1-acyl-sn-glycerol-3-phosphate acyltransferase (SLC1, P33333); Lipase 4 (TGL4, P36165); Lysophosphatidic acid:oleoyl-CoA acyltransferase 1 (LOA1, Q06508); Lipase 5 (TGL5, Q12043); CDP-diacylglycerol--glycerol-3-phosphate 3-phosphatidyltransferase (PGS1, P25578); Phosphatidate cytidylyltransferase, mitochondrial (TAM41, P53230); Phosphatidylglycerophosphatase GEP4, mitochondrial (GEP4, P38812); Protein UPS1, mitochondrial (UPS1, Q05776); Mitochondrial distribution and morphology protein 34 (MDM34, P53083); Phosphatidate cytidylyltransferase (CDS1, P38221); Mitochondrial distribution and morphology protein 35 (MDM35, O60200); Maintenance of mitochondrial morphology protein 1 (MMM1, P41800); Mitochondrial distribution and morphology protein 10 (MDM10, P18409); Mitochondrial distribution and morphology protein 12 (MDM12, Q92328); Cardiolipin synthase (CMP-forming) (CRD1, Q07560); lipase Cldp1 (CENPK1137D_3078, N1P9W4); transacylase Taz1p (CENPK1137D_1833, N1NWI7)

## Metabolites
(2E)-Hexadecenoyl-CoA; 1-MLCL(0:0/16:0/16:0/16:0); 1-palmitoylglycerol 3-phosphate; 2-MLCL(16:0/16:0/16:0/0:0); CDP-DG(14:0/15:1(11Z)); CDP-DG(16:1(9Z)/27:0); CL(14:0/15:1(11Z)/16:1(9Z)/27:0); Coenzyme A; Cytidine monophosphate; Cytidine triphosphate; Glycerol 3-phosphate; Glycerone phosphate; Hydrogen Ion; NADP; NADPH; PA(14:0/15:1(11Z)); PG(16:0/16:0); PGP(16:0/16:0); Palmityl-CoA; Phosphate; Pyrophosphate; Water

## References
PMID 8196651, PMID 7961476, PMID 15210723, PMID 7476212, PMID 8789261, PMID 9169874, PMID 11544256, PMID 8196765, PMID 24374639, PMID 7608137, PMID 1332308, PMID 8972579, PMID 8203164